One subsystem of MGYG000316747.gff (ParkinsonLab/ChickenGIT_modeling), a genome-scale metabolic model of an organism or community that the file does not name: 3 reactions.

reaction | equation | compartment | EC | gene rule | PMID
Cysteine hydrogen-sulfide-lyase (adding HCN) | HCN + Cysteine <-> H+ + H2S + L-3-Cyanoalanine | cytosol | 4.4.1.9 | - | -
L-cysteine hydrogen-sulfide-lyase (adding HCN) | L-Cysteine + HCN -> H+ + H2S + L-3-Cyanoalanine | cytosol | 4.4.1.9 | - | -
Cysteine hydrogen-sulfide-lyase (adding HCN) | HCN + D-Cysteine -> H+ + H2S + L-3-Cyanoalanine | cytosol | 4.4.1.9 | - | -

Subsystem: cyanide degradation